Path2Models BMID000000140722: Arachidonic acid metabolism
Organism: Megasphaera elsdenii DSM 20460
3 reactions and 2 genes.
The model assigns no subsystems; reactions are grouped by the KEGG pathway of their KEGG reaction, so a group may be only a fragment of its pathway. Arrows are two-way because the pipeline did not curate directions.

1. Glutathione: 15-HPETE oxidoreductase, EC 1.11.1.9
   15(S)-HPETE(1-) + 2 glutathione <=> glutathione disulfide(2-) + H2O + 15(S)-HETE(1-)  (intracellular)
   Genes: MELS_0262
   KEGG R07035

2. Glutathione: 5-HPETE oxidoreductase, EC 1.11.1.9
   2 glutathione + 5(S)-HPTE <=> glutathione disulfide(2-) + H2O + 5-hydroxy-6E,8Z,11Z,14Z-icosatetraenoate  (intracellular)
   Genes: MELS_0262
   KEGG R07034

3. (5-Glutamyl)-peptide:amino-acid 5-glutamyltransferase, EC 2.3.2.2
   H(+) + an L-amino acid + leukotriene C4 <=> 5-L-glutamyl amino acid + leukotriene D4  (intracellular)
   Genes: MELS_0575
   KEGG R03867